AGORA2 Enterococcus faecalis D1, a genome-scale metabolic model of Enterococcus faecalis D1: subsystems with one or two reactions

Benzoate degradation
- 2-Hydroxymuconate ⇌ 4-Oxalocrotonate in the cytosol. 4-oxalocrotonate tautomerase (EC 5.3.2.6), encoded by WU9_RS15565.

Aminobenzoate degradation
- 4-nitrophenyl phosphate(2-) + H2O → H+ + phosphate + 4-Hydroxynitrobenzene, p-Nitrophenol in the cytosol. 4-Nitrophenyl phosphate phosphohydrolase (EC 3.1.3.1, 3.1.3.2, 3.1.3.41), encoded by WU9_RS16390.

Ascorbate and aldarate metabolism
- L-ascorbate-6-phosphate + H2O → 3-keto-L-gulonate-6-phosphate + H+ in the cytosol. L-ascorbate 6-phosphate lactonase (EC 3.1.1.-), encoded by WU9_RS08725.

Biotin metabolism
- Holocarboxylase (biotin covalent bound to Lys residue of apoC) + ATP + Bicarbonate → ADP + Carboxybiotin-carboxyl-carrier protein + H+ + phosphate in the cytosol. biotin-carboxyl-carrier-protein:carbon-dioxide ligase (ADP-forming), encoded by unknown gene and WU9_RS17600 and WU9_RS15665 and WU9_RS15675.

Nucleotide sugar metabolism
- dTTP + D-Glucose 1-phosphate + H+ → dTDP-glucose(2-) + Diphosphate in the cytosol. Glucose-1-Phosphate Thymidylyltransferase (EC 2.7.7.24), encoded by WU9_RS13075.
- dTDP-glucose(2-) → dTDP-4-dehydro-6-deoxy-alpha-D-glucose(2-) + H2O in the cytosol. DTDPglucose 4, 6-Dehydratase (EC 4.2.1.46), encoded by WU9_RS13065.

Heparan sulfate degradation
- H2O + Lactulose → D-Fructose + D-Galactose in the cytosol. B-galactosidase (Lactulose), encoded by 1169247.3.681_15.peg.

tRNA Charging
- L-Glutamyl-tRNA(Glu) + H+ + NADPH → L-Glutamate 1-semialdehyde + NADP+ + tRNA (Glu) in the cytosol. glutamyl-tRNA reductase (EC 1.2.1.70), no gene assigned.
- ATP + L-glutamate + tRNA (Glu) → AMP + L-Glutamyl-tRNA(Glu) + Diphosphate in the cytosol. Glutamyl-tRNA synthetase (EC 6.1.1.17), encoded by WU9_RS03840.

Tetrahydrobiopterin metabolism
- GTP + H2O → 7,8-dihydroneopterin 3-triphosphate(4-) + Formate + H+ in the cytosol. GTP Cyclohydrolase I (EC 3.5.4.16), encoded by 1169247.3.2819_1.peg.

Miscellaneous
- CO2 + H2O ⇌ H+ + Bicarbonate in the cytosol. Carboxylic Acid Dissociation (EC 4.2.1.1), no gene assigned.

Selenoamino acid metabolism
- H2O + selenomethionine ⇌ 2-Oxobutanoate + Methaneselenol + Ammonium in the cytosol. Cystathionine Gamma-Lyase (EC 4.4.1.1), encoded by 1169247.3.282.peg.
- ATP + H2O + Selenide → AMP + phosphate + Selenophosphate in the cytosol. Selenophosphate Synthase (EC 2.7.9.3), encoded by WU9_RS14205.

Biosynthesis of siderophore group nonribosomal peptides
- H2O + Isochorismate → 2,3-Dihydro-2,3-dihydroxybenzoate + Pyruvate in the cytosol. isochorismatase (EC 3.3.2.1), encoded by WU9_RS16970.

Unassigned
- H+ + Oxaloacetate → CO2 + Pyruvate in the cytosol. Oxaloacetate Decarboxylase (EC 1.1.1.38, 1.1.1.40, 4.1.1.-, 4.1.1.3), encoded by WU9_RS03520 or WU9_RS03560 or WU9_RS03555 or WU9_RS03515.
- ATP + D-glycerate → 3-Phospho-D-glycerate + ADP + H+ in the cytosol. ATP:(R)-Glycerate 3-Phosphotransferase Ec:2.7.1.31, encoded by WU9_RS14565.

Oxidative phosphorylation
- H2O + Diphosphate → H+ + 2 phosphate in the cytosol. Inorganic Diphosphatase (EC 3.6.1.1), encoded by WU9_RS10795.

Lipoate metabolism
- ATP + Lipoate ⇌ lipoyl-AMP(1-) + Diphosphate in the cytosol. RE1944 (EC 2.3.1.65), encoded by WU9_RS05975 or WU9_RS15030.

Lipopolysaccharide biosynthesis
- dTDP-4-dehydro-6-deoxy-L-mannose(2-) + H+ + NADPH ⇌ dTDP-L-rhamnose + NADP+ in the cytosol. dTDP-4-dehydrorhamnose reductase, reversible (EC 1.1.1.133), encoded by WU9_RS13060.

Others
- H2O + Peptide-L-methionine + Oxidized thioredoxin ⇌ Peptide-L-methionine (R)-S-oxide + Reduced thioredoxin in the cytosol. Peptide-methionine thioredoxin-disulfide S-oxidoreductase, encoded by WU9_RS17295.

Sulfur metabolism
- H+ + NADPH + Oxidized thioredoxin ⇌ NADP+ + Reduced thioredoxin in the cytosol. Thioredoxin reductase (EC 1.8.1.9), encoded by WU9_RS15805 or WU9_RS09805.